partial TCA cycle (obligate autotrophs) in an organism or community that the file does not name
Subsystem of bin_023 (David-Lee86/min-com-choc), a genome-scale metabolic model of an organism or community that the file does not name. It holds 8 reactions and 33 genes.

1. Malate dehydrogenase (ubiquinone 8 as acceptor)
   an electron-transfer quinone + (S)-malate <=> an electron-transfer quinol + oxaloacetate  (cytosol)
   Genes: bin_023_contig73_21928_23388_+

2. RXN-14971
   an electron-transfer quinone + succinate <=> an electron-transfer quinol + fumarate  (cytosol)
   Genes: (bin_023_contig45_33572_34375_+) or (bin_023_contig70_26724_27968_-) or (bin_023_contig29_28335_29021_+) or (bin_023_contig29_30600_30749_+) or (bin_023_contig29_29526_29894_+) or (bin_023_contig29_30083_30220_+) or (bin_023_contig29_29159_29521_+) or (bin_023_contig29_30758_30994_+) or (bin_023_contig45_32327_32704_+) or (bin_023_contig56_33558_35072_+) or (bin_023_contig29_30271_30588_+) or (bin_023_contig29_31010_31330_+) or (bin_023_contig111_27692_29056_-) or (bin_023_contig29_28057_28338_+) or (bin_023_contig111_27372_27680_-) or (bin_023_contig45_34327_34809_+) or (bin_023_contig45_34826_35542_+) or (bin_023_contig45_33045_33554_+) or (bin_023_contig111_27157_27345_-) or (bin_023_contig70_28052_28234_-)

3. (S)-Malate hydro-lyase
   (S)-malate <=> fumarate + H2O  (cytosol)
   Genes: (bin_023_contig35_26644_26952_-) or (bin_023_contig56_40456_41064_+) or (bin_023_contig56_41061_42098_+) or (bin_023_contig35_26135_26623_-) or (bin_023_contig35_26949_27347_-)

4. Citrate oxaloacetate-lyase ((pro-3S)-CH2COO- -> acetyl-CoA)
   acetyl-CoA + H2O + oxaloacetate => citrate + CoA + H+  (cytosol)
   Genes: (bin_023_contig45_30824_31669_-) or (bin_023_contig101_62000_62446_+) or (bin_023_contig57_51665_52942_+) or (bin_023_contig45_30384_30848_-)

5. citrate hydro-lyase
   citrate <=> cis-aconitate + H2O  (cytosol)

6. cis-aconitate hydratase
   cis-aconitate + H2O <=> D-threo-isocitrate  (cytosol)

7. IDH (ambiguous)
   D-threo-isocitrate + NADP+ <=> 2-oxoglutarate + CO2 + NADPH  (cytosol)
   Genes: (bin_023_contig55_51540_52004_-) or (bin_023_contig55_50879_51556_-)

8. PEP carboxylase
   phosphoenolpyruvate + hydrogencarbonate => phosphate + oxaloacetate  (cytosol)
   Genes: bin_023_contig71_13810_16458_-